AGORA2 Klebsiella pneumoniae subsp pneumoniae HS11286: Reactions with no subsystem
Organism: Klebsiella pneumoniae subsp pneumoniae HS11286
10 reactions and 2 genes.

reaction | equation | compartment | EC | gene rule | PMID
(5-Glutamyl)-peptide:amino-acid 5-glutamyltransferase | (5-L-Glutamyl)-peptide + Amino acid + proton <-> 5-L-Glutamyl amino acid + Peptide | cytoplasm | - | KPHS_17950 [YP_005226095.1] | -
(5-Glutamyl)-peptide:amino-acid 5-glutamyltransferase | Amino acid + leukotriene C4(2-) <-> 5-L-Glutamyl amino acid + Leukotriene D4 | cytoplasm | - | KPHS_17950 [YP_005226095.1] | -
(5-Glutamyl)-peptide:amino-acid 5-glutamyltransferase | (5-L-Glutamyl)-peptide + Se-Methyl-L-Selenocysteine + proton <-> gamma-Glutamyl-Se-methylselenocysteine + Peptide | cytoplasm | - | KPHS_17950 [YP_005226095.1] | -
(5-L-glutamyl)-peptide:taurine 5-glutamyltransferase | (5-L-Glutamyl)-peptide + proton + Taurine <-> 5-L-Glutamyl-taurine + Peptide | cytoplasm | - | KPHS_17950 [YP_005226095.1] | -
gamma-Glutamyl-beta-aminopropiononitrile amidohydrolase | 3-Aminopropiononitrile + L-glutamate <-> gamma-Glutamyl-3-aminopropiononitrile + Water | cytoplasm | - | KPHS_17950 [YP_005226095.1] | -
Gallate:oxygen 4,5-oxidoreductase (decyclizing) | Gallate + O2 <-> 4-Carboxy-2-hydroxyhexa-2,4-dienedioate + 2 proton | cytoplasm | - | KPHS_52210 [YP_005229521.1] | -
Glutathione:L-amino-acid 5-glutamyltransferase | Reduced glutathione + L-2-Amino acid <-> L-cysteinylglycine + L-gamma-Glutamyl-L-amino acid | cytoplasm | - | KPHS_17950 [YP_005226095.1] | -
3-O-Methylgallate:oxygen 4,5-oxidoreductase (decyclizing) | 3-O-Methylgallate + O2 <-> 2-Pyrone-4,6-dicarboxylate + proton + methanol | cytoplasm | - | KPHS_52210 [YP_005229521.1] | -
Protocatechuate:oxygen 4,5-oxidoreductase (decyclizing) | Protocatechuate + O2 -> 4-Carboxy-2-hydroxymuconate semialdehyde + proton | cytoplasm | - | KPHS_52210 [YP_005229521.1] | -
bio1 | 0.0030965 10-Formyltetrahydrofolate + 0.0030965 2-Demethylmenaquinone 8 + 0.0030965 5-Methyltetrahydrofolate + 0.0030965 acyl carrier protein + 0.025011 Peptidoglycan polymer (n subunits) + 0.0030965 Adenosylcobalamin + 0.42793 L-alanine + 0.0030965 S-Adenosyl-L-methionine + 0.2467 L-arginine + 0.20083 L-asparagine + 0.20083 L-aspartate + 40.1102 ATP + 0.0030965 calcium(2+) + 0.0030965 Chloride + 0.010648 cardiolipin (tetraoctadecanoyl, n-C18:0) + 0.010648 cardiolipin (14-methyl-hexadecanoyl, anteiso-C17) + 0.010648 cardiolipin (15-methyl-hexadecanoyl, iso-C17) + 0.0030965 Coenzyme A + 0.0030965 Co2+ + 0.025011 core oligosaccharide lipid A + 0.084104 CTP + 0.0030965 Cu2+ + 0.076147 L-cysteine + 0.013745 dATP + 0.018294 dCTP + 0.018294 dGTP + DNA replication + 0.02504 dTDP-L-rhamnose + 0.013745 dTTP + 0.0030965 Flavin adenine dinucleotide oxidized + 0.0030965 Fe2+ + 0.0030965 Fe3+ + 0.21909 L-glutamine + 0.21909 L-glutamate + 0.50987 Glycine + 0.0030965 Reduced glutathione + 0.13541 GTP + 35.5403 Water + 0.079264 L-histidine + 0.2418 L-isoleucine + 0.0030965 potassium + 0.02504 KDO(2)-lipid IV(A) with laurate + 0.37539 L-leucine + 0.28544 L-lysine + 0.1278 L-methionine + 0.0030965 magnesium + 0.0030965 Mn2+ + 0.0030965 Menaquinone 8 + 0.0030965 Nicotinamide adenine dinucleotide + 0.0030965 Nicotinamide adenine dinucleotide phosphate + 0.010648 phosphatidylethanolamine (dioctadecanoyl, n-C18:0) + 0.010648 Phosphatidylethanolamine (14-methyl-hexadecanoyl, anteiso-C17) + 0.010648 Phosphatidylethanolamine (15-methyl-hexadecanoyl, iso-C17) + 0.010648 Phosphatidylglycerol (dioctadecanoyl, n-C18:0) + 0.010648 Phosphatidylglycerol (14-methyl-hexadecanoyl, anteiso-C17) + 0.010648 Phosphatidylglycerol (15-methyl-hexadecanoyl, iso-C17) + 0.15452 L-phenylalanine + 0.0030965 Protoheme + 0.18435 L-proline + Protein biosynthesis + 0.0030965 Putrescine + 0.0030965 Pyridoxal 5-phosphate + 0.0030965 Ubiquinone-8 + 0.0030965 Riboflavin + RNA transcription + 0.17946 L-serine + 0.0030965 Siroheme + 0.0030965 sulfate + 0.0030965 Spermidine + 0.0030965 5,6,7,8-Tetrahydrofolate + 0.0030965 Thiamine diphosphate + 0.21107 L-threonine + 0.047202 L-tryptophan + 0.12068 L-tyrosine + 0.025011 Undecaprenyl diphosphate + 0.090832 UTP + 0.35223 L-valine + 0.0030965 Zinc -> 0.025011 Peptidoglycan polymer (n-1 subunits) + 40 ADP + 0.0030965 apoprotein + Produced biomass + 0.0030965 Cobinamide + 0.0030965 5,6-Dimethylbenzimidazole + 40 proton + 39.9969 hydrogenphosphate + 0.4846 Diphosphate | cytoplasm | - | - | -